A KEGG organism pathway
Organism: Tropheryma whipplei TW08/27 (Prokaryotes > Bacteria > Actinomycetota > Tropheryma)
The steps and any description are KEGG's general ones. This genome's genes are matched to them by orthology.

[Genes]
- pstS (TW415): ABC transporter phosphate-binding lipoprotein [K02040]
- TW433: putative cytochrome synthase [K02259; EC 1.17.99.9]
- TW643: putative membrane protein [K08372; EC 3.4.21.-]
- dnaA (TW001): chromosomal replication initiator protein DnaA [K02313]
- TW685: putative ABC-transporter periplasmic solute-binding subunit [K11601]
- TW686: putative ABC transporter ATP-binding subunit [K11603; EC 7.2.2.5]
- TW687: putative ABC transporter integral membrane subunit [K11602]
- TW358: putative membrane protein [K18353]
- TW583: TadA-like protein [K02283; EC 7.4.2.8]
- TW720: putative TadA-like protein [K02283; EC 7.4.2.8]
- TW719: putative integral membrane protein [K12510, K12511]
- TW582: putative membrane protein [K12510]
- TW581: putative membrane protein [K12511]
- glnA (TW509): glutamine synthetase [K01915; EC 6.3.1.2]

[Compounds on the reference map, across all species]
Oxygen; Orthophosphate; L-Glutamate; D-Glucose; Manganese; Oxaloacetate; Zinc cation; Succinate; L-Aspartate; L-Glutamine; Copper; Nitrite; D-Glucose 6-phosphate; Fumarate; (S)-Malate; Citrate; Acetoacetate; CO; Potassium cation; Nitrate; Hydrogen; Nickel; Magnesium cation; Ubiquinone; Nitric oxide; L-Noradrenaline; Nitrogen; L-Adrenaline; Menaquinone; L-Fucose; Trimethylamine N-oxide; Bacitracin; Tetrathionate; (3R)-3-Hydroxydodecanoyl-[acyl-carrier protein]; 2-Demethylmenaquinone; Fe-enterobactin; Vancomycin; Lead; Polymyxin B; N-(3-(S)-Hydroxybutyryl)homoserine lactone; 3-Hydroxy-palmitic acid methyl ester; Ramoplanin A2; Colistin sulfate; Fe3+; AI-2; 3',5'-Cyclic diGMP; CAI-1; 12-Methyltetradecanoic acid; cis-11-Methyl-2-dodecenoic acid; AIP-1; CSP; AIP-2; AIP-3; AIP-4; AgrD1 peptide

The pathway described above: Two-component system - Tropheryma whipplei TW08/27
KEGG pathway tws02020
Class: Environmental Information Processing > Signal transduction

Two-component signal transduction systems enable bacteria to sense, respond, and adapt to changes in their environment or in their intracellular state. Each two-component system consists of a sensor protein-histidine kinase (HK) and a response regulator (RR). In the prototypical two-component pathway, the sensor HK phosphorylates its own conserved His residue in response to a signal(s) in the environment. Subsequently, the phosphoryl group of HK is transferred onto a specific Asp residue on the RR. The activated RR can then effect changes in cellular physiology, often by regulating gene expression. Two-component pathways thus often enable cells to sense and respond to stimuli by inducing changes in transcription.

[Related pathways]
- Oxidative phosphorylation; Peptidoglycan biosynthesis; Bacterial secretion system
